# Cardiolipin Biosynthesis CL(a-13:0/i-18:0/i-15:0/a-25:0) (SMP0047356, PW048262)

Organism: Homo sapiens
Category: Disease

## Summary
Cardiolipin (CL) is an important component of the inner mitochondrial membrane where it constitutes about 20% of the total lipid composition. It is essential for the optimal function of numerous enzymes that are involved in mitochondrial energy metabolism. (Wikipedia) Cardiolipin biosynthesis occurs mainly in the mitochondria, but there also exists an alternative synthesis route for CDP-diacylglycerol that takes place in the endoplasmic reticulum. This second route may supplement this pathway. All membrane-localized enzymes are coloured dark green in the image. First, dihydroxyacetone phosphate (or glycerone phosphate) from glycolysis is used by the cytosolic enzyme glycerol-3-phosphate dehydrogenase [NAD(+)] to synthesize sn-glycerol 3-phosphate. Second, the mitochondrial outer membrane enzyme glycerol-3-phosphate acyltransferase esterifies an acyl-group to the sn-1 position of sn-glycerol 3-phosphate to form 1-acyl-sn-glycerol 3-phosphate (lysophosphatidic acid or LPA). Third, the enzyme 1-acyl-sn-glycerol-3-phosphate acyltransferase converts LPA into phosphatidic acid (PA or 1,2-diacyl-sn-glycerol 3-phosphate) by esterifying an acyl-group to the sn-2 position of the glycerol backbone. PA is then transferred to the inner mitochondrial membrane to continue cardiolipin synthesis. Fourth, magnesium-dependent phosphatidate cytidylyltransferase catalyzes the conversion of PA into CDP-diacylglycerol. Fifth, CDP-diacylglycerol--glycerol-3-phosphate 3-phosphatidyltransferase synthesizes phosphatidylglycerophosphate (PGP). Sixth, phosphatidylglycerophosphatase and protein-tyrosine phosphatase dephosphorylates PGP to form phosphatidylglycerol (PG). Last, cardiolipin synthase catalyzes the synthesis of cardiolipin by transferring a phosphatidyl group from a second CDP-diacylglycerol to PG. It requires a divalent metal cation cofactor. Newly synthesized cardiolipins undergo remodeling, a process carried out by the enzyme tafazzin. A mutated tafazzin gene disrupts this post-synthetic remodeling and causes Barth syndrome (BTHS), an X-linked human disease (PMID: 16973164). BTHS patients seem to lack acyl specificity and consequently, many potential cardiolipin species can exist (PMID: 16226238).

## Proteins
Phosphatidate cytidylyltransferase 2 (CDS2, O95674); Cardiolipin synthase (CRLS1, Q9UJA2); CDP-diacylglycerol--glycerol-3-phosphate 3-phosphatidyltransferase, mitochondrial (PGS1, Q32NB8); Glycerol-3-phosphate acyltransferase 1, mitochondrial (GPAM, Q9HCL2); Glycerol-3-phosphate dehydrogenase [NAD(+)], cytoplasmic (GPD1, P21695); Phosphatidylglycerophosphatase and protein-tyrosine phosphatase 1 (PTPMT1, Q8WUK0); 1-acyl-sn-glycerol-3-phosphate acyltransferase epsilon (AGPAT5, Q9NUQ2)

## Metabolites
Anteisotridecanoyl-CoA; CDP-DG(a-13:0/i-18:0); CDP-DG(i-15:0/a-25:0); CL(a-13:0/i-18:0/i-15:0/a-25:0); Coenzyme A; Cytidine monophosphate; Cytidine triphosphate; Dihydroxyacetone phosphate; Glycerol 3-phosphate; Hydrogen Ion; Isooctadecanoyl-CoA; LPA(a-13:0/0:0); NAD; NADH; PA(a-13:0/i-18:0); PG(a-13:0/i-18:0); PGP(a-13:0/i-18:0); Phosphate; Pyrophosphate; Water

## Steps
1. NADH + Dihydroxyacetone phosphate + Hydrogen Ion => NAD + Glycerol 3-phosphate; catalysed by Glycerol-3-phosphate dehydrogenase [NAD(+)], cytoplasmic (GPD1)
2. Anteisotridecanoyl-CoA + Glycerol 3-phosphate => Coenzyme A + LPA(a-13:0/0:0); catalysed by Glycerol-3-phosphate acyltransferase 1, mitochondrial (GPAM)
3. Isooctadecanoyl-CoA + LPA(a-13:0/0:0) => Coenzyme A + PA(a-13:0/i-18:0); catalysed by 1-acyl-sn-glycerol-3-phosphate acyltransferase epsilon (AGPAT5)
4. Cytidine triphosphate + PA(a-13:0/i-18:0) => CDP-DG(a-13:0/i-18:0) + Pyrophosphate; catalysed by Phosphatidate cytidylyltransferase 2 (CDS2); EC 2.7.7.41
5. CDP-DG(a-13:0/i-18:0) + Glycerol 3-phosphate => Cytidine monophosphate + PGP(a-13:0/i-18:0); catalysed by CDP-diacylglycerol--glycerol-3-phosphate 3-phosphatidyltransferase, mitochondrial (PGS1); EC 2.7.8.5
6. Water + PGP(a-13:0/i-18:0) => PG(a-13:0/i-18:0) + Phosphate; catalysed by Phosphatidylglycerophosphatase and protein-tyrosine phosphatase 1 (PTPMT1)
7. PG(a-13:0/i-18:0) + CDP-DG(i-15:0/a-25:0) => Cytidine monophosphate + CL(a-13:0/i-18:0/i-15:0/a-25:0); catalysed by Cardiolipin synthase (CRLS1)

## Linked pathways
Glycolysis via Dihydroxyacetone phosphate

## References
PMID 16678169, PMID 21173190, PMID 22409430, PMID 18238778, PMID 16460752, PMID 24549054, PMID 7772607, PMID 14702039, PMID 17974005